Metabolic pathways - Gardnerella piotii (part 1 of 2)
KEGG pathway gpt01100
Organism: Gardnerella piotii (Prokaryotes > Bacteria > Actinomycetota > Gardnerella)
Projected from a reference pathway through KEGG orthologs, so not all of it need apply to this organism.
Only part of this genome's gene assignments is listed here.
Class: Pathway map

[Pentose phosphate pathway (Pentose phosphate cycle) (module M00004, complete in this genome)]
(1) beta-D-Glucose 6-phosphate <=> D-Glucono-1,5-lactone 6-phosphate. beta-D-Glucose 6-phosphate + NADP+ <=> D-Glucono-1,5-lactone 6-phosphate + NADPH + H+ (R02736, EC 1.1.1.363, 1.1.1.49). Catalysed by glucose-6-phosphate 1-dehydrogenase: zwf (K9E43_03880). Alternatively: beta-D-Glucose 6-phosphate + NAD+ <=> D-Glucono-1,5-lactone 6-phosphate + NADH + H+ (R10907, EC 1.1.1.363). Catalysed by glucose-6-phosphate 1-dehydrogenase: zwf.
(2) D-Glucono-1,5-lactone 6-phosphate <=> 6-Phospho-D-gluconate. D-Glucono-1,5-lactone 6-phosphate + H2O <=> 6-Phospho-D-gluconate (R02035, EC 3.1.1.31). Catalysed by 6-phosphogluconolactonase: pgl (K9E43_03870).
(3) 6-Phospho-D-gluconate <=> D-Ribulose 5-phosphate. 6-Phospho-D-gluconate + NADP+ <=> D-Ribulose 5-phosphate + CO2 + NADPH + H+ (R01528, EC 1.1.1.44). Catalysed by 6-phosphogluconate dehydrogenase: gnd (K9E43_02530), gndA (K9E43_03865). Alternatively: 6-Phospho-D-gluconate + NAD+ <=> D-Ribulose 5-phosphate + CO2 + NADH + H+ (R10221, EC 1.1.1.343). Catalysed by 6-phosphogluconate dehydrogenase: gnd, gndA.
(4) D-Ribulose 5-phosphate <=> D-Xylulose 5-phosphate (R01529, EC 5.1.3.1). Catalysed by ribulose-phosphate 3-epimerase: rpe (K9E43_00240).
(5) From the product of step 3: D-Ribulose 5-phosphate <=> D-Ribose 5-phosphate. D-Ribose 5-phosphate <=> D-Ribulose 5-phosphate (R01056, EC 5.3.1.6). Catalysed by ribose 5-phosphate isomerase A: rpiA (K9E43_04495).
(6) D-Ribose 5-phosphate + D-Xylulose 5-phosphate <=> Sedoheptulose 7-phosphate + D-Glyceraldehyde 3-phosphate. Sedoheptulose 7-phosphate + D-Glyceraldehyde 3-phosphate <=> D-Ribose 5-phosphate + D-Xylulose 5-phosphate (R01641, EC 2.2.1.1). Catalysed by transketolase: tkt (K9E43_00090).
(7) Sedoheptulose 7-phosphate + D-Glyceraldehyde 3-phosphate <=> D-Erythrose 4-phosphate + D-Fructose 6-phosphate (R08575, EC 2.2.1.2). Catalysed by transaldolase: tal (K9E43_00085).
(8) D-Erythrose 4-phosphate + D-Xylulose 5-phosphate <=> D-Fructose 6-phosphate + D-Glyceraldehyde 3-phosphate. D-Fructose 6-phosphate + D-Glyceraldehyde 3-phosphate <=> D-Erythrose 4-phosphate + D-Xylulose 5-phosphate (R01067, EC 2.2.1.1). Catalysed by transketolase: tkt.
(9) D-Fructose 6-phosphate <=> alpha-D-Glucose 6-phosphate. alpha-D-Glucose 6-phosphate <=> D-Fructose 6-phosphate (R13199, EC 5.3.1.9). Catalysed by glucose-6-phosphate isomerase: pgi (K9E43_04570).
(10) alpha-D-Glucose 6-phosphate <=> beta-D-Glucose 6-phosphate (R02739, EC 5.3.1.9). Catalysed by glucose-6-phosphate isomerase: pgi.

[De novo purine biosynthesis, PRPP + glutamine => IMP (module M00048, complete in this genome)]
(1) 5-Phospho-alpha-D-ribose 1-diphosphate + L-Glutamine <=> 5-Phosphoribosylamine. 5-Phosphoribosylamine + Diphosphate + L-Glutamate <=> L-Glutamine + 5-Phospho-alpha-D-ribose 1-diphosphate + H2O (R01072, EC 2.4.2.14). Catalysed by amidophosphoribosyltransferase: purF (K9E43_00515).
(2) 5-Phosphoribosylamine <=> 5'-Phosphoribosylglycinamide. ATP + 5-Phosphoribosylamine + Glycine <=> ADP + Orthophosphate + 5'-Phosphoribosylglycinamide (R04144, EC 6.3.4.13). Catalysed by phosphoribosylamine---glycine ligase: purD (K9E43_00525).
(3) 5'-Phosphoribosylglycinamide <=> 5'-Phosphoribosyl-N-formylglycinamide. Formate + ATP + 5'-Phosphoribosylglycinamide <=> ADP + Orthophosphate + 5'-Phosphoribosyl-N-formylglycinamide (R06974, EC 6.3.1.21). Catalysed by phosphoribosylglycinamide formyltransferase 2: purT (K9E43_00500).
(4) 5'-Phosphoribosyl-N-formylglycinamide <=> 2-(Formamido)-N1-(5'-phosphoribosyl)acetamidine. Reaction R04463.
(5) 2-(Formamido)-N1-(5'-phosphoribosyl)acetamidine <=> Aminoimidazole ribotide. ATP + 2-(Formamido)-N1-(5'-phosphoribosyl)acetamidine <=> ADP + Orthophosphate + Aminoimidazole ribotide (R04208, EC 6.3.3.1). Catalysed by phosphoribosylformylglycinamidine cyclo-ligase: purM (K9E43_00520).
(6) Aminoimidazole ribotide <=> 5-Carboxyamino-1-(5-phospho-D-ribosyl)imidazole. ATP + Aminoimidazole ribotide + HCO3- <=> ADP + Orthophosphate + 5-Carboxyamino-1-(5-phospho-D-ribosyl)imidazole (R07404, EC 6.3.4.18). Catalysed by 5-(carboxyamino)imidazole ribonucleotide synthase: purK (K9E43_00655).
(7) 5-Carboxyamino-1-(5-phospho-D-ribosyl)imidazole <=> 1-(5-Phospho-D-ribosyl)-5-amino-4-imidazolecarboxylate (R07405, EC 5.4.99.18). Catalysed by 5-(carboxyamino)imidazole ribonucleotide mutase: purE (K9E43_00660).
(8) 1-(5-Phospho-D-ribosyl)-5-amino-4-imidazolecarboxylate <=> 1-(5'-Phosphoribosyl)-5-amino-4-(N-succinocarboxamide)-imidazole. Reaction R04591.
(9) 1-(5'-Phosphoribosyl)-5-amino-4-(N-succinocarboxamide)-imidazole <=> 1-(5'-Phosphoribosyl)-5-amino-4-imidazolecarboxamide. 1-(5'-Phosphoribosyl)-5-amino-4-(N-succinocarboxamide)-imidazole <=> Fumarate + 1-(5'-Phosphoribosyl)-5-amino-4-imidazolecarboxamide (R04559, EC 4.3.2.2). Catalysed by adenylosuccinate lyase: purB (K9E43_00635).
(10) 1-(5'-Phosphoribosyl)-5-amino-4-imidazolecarboxamide <=> 1-(5'-Phosphoribosyl)-5-formamido-4-imidazolecarboxamide. 10-Formyltetrahydrofolate + 1-(5'-Phosphoribosyl)-5-amino-4-imidazolecarboxamide <=> Tetrahydrofolate + 1-(5'-Phosphoribosyl)-5-formamido-4-imidazolecarboxamide (R04560, EC 2.1.2.3). Catalysed by phosphoribosylaminoimidazolecarboxamide formyltransferase / IMP cyclohydrolase: purH (K9E43_00390).
(11) 1-(5'-Phosphoribosyl)-5-formamido-4-imidazolecarboxamide <=> IMP. IMP + H2O <=> 1-(5'-Phosphoribosyl)-5-formamido-4-imidazolecarboxamide (R01127, EC 3.5.4.10). Catalysed by phosphoribosylaminoimidazolecarboxamide formyltransferase / IMP cyclohydrolase: purH.

[Glycolysis, core module involving three-carbon compounds (module M00002, complete in this genome)]
(1) Glycerone phosphate <=> D-Glyceraldehyde 3-phosphate. D-Glyceraldehyde 3-phosphate <=> Glycerone phosphate (R01015, EC 5.3.1.1). Catalysed by triosephosphate isomerase (TIM): tpiA (K9E43_00025).
(2) D-Glyceraldehyde 3-phosphate <=> 3-Phospho-D-glyceroyl phosphate. D-Glyceraldehyde 3-phosphate + Orthophosphate + NAD+ <=> 3-Phospho-D-glyceroyl phosphate + NADH + H+ (R01061, EC 1.2.1.12). Catalysed by glyceraldehyde 3-phosphate dehydrogenase (phosphorylating): gap (K9E43_02120).
(3) 3-Phospho-D-glyceroyl phosphate <=> 3-Phospho-D-glycerate. ATP + 3-Phospho-D-glycerate <=> ADP + 3-Phospho-D-glyceroyl phosphate (R01512, EC 2.7.2.3). Catalysed by phosphoglycerate kinase: K9E43_00020.
(4) 3-Phospho-D-glycerate <=> 2-Phospho-D-glycerate. 2-Phospho-D-glycerate <=> 3-Phospho-D-glycerate (R01518, EC 5.4.2.11). Catalysed by 2,3-bisphosphoglycerate-dependent phosphoglycerate mutase: K9E43_01585.
(5) 2-Phospho-D-glycerate <=> Phosphoenolpyruvate. 2-Phospho-D-glycerate <=> Phosphoenolpyruvate + H2O (R00658, EC 4.2.1.11). Catalysed by enolase 1/2/3: eno (K9E43_05865).
(6) Phosphoenolpyruvate <=> Pyruvate. ATP + Pyruvate <=> ADP + Phosphoenolpyruvate (R00200, EC 2.7.1.40). Catalysed by pyruvate kinase: pyk (K9E43_01050).

[Threonine biosynthesis, aspartate => homoserine => threonine (module M00018, complete in this genome)]
(1) L-Aspartate <=> 4-Phospho-L-aspartate. ATP + L-Aspartate <=> ADP + 4-Phospho-L-aspartate (R00480, EC 2.7.2.4). Catalysed by aspartate kinase: K9E43_03490.
(2) 4-Phospho-L-aspartate <=> L-Aspartate 4-semialdehyde. L-Aspartate 4-semialdehyde + Orthophosphate + NADP+ <=> 4-Phospho-L-aspartate + NADPH + H+ (R02291, EC 1.2.1.11). Catalysed by aspartate-semialdehyde dehydrogenase: K9E43_03480.
(3) L-Aspartate 4-semialdehyde <=> L-Homoserine. L-Homoserine + NAD+ <=> L-Aspartate 4-semialdehyde + NADH + H+ (R01773, EC 1.1.1.3). Catalysed by homoserine dehydrogenase: K9E43_02455. Alternatively: L-Homoserine + NADP+ <=> L-Aspartate 4-semialdehyde + NADPH + H+ (R01775, EC 1.1.1.3). Catalysed by homoserine dehydrogenase: K9E43_02455.
(4) L-Homoserine <=> O-Phospho-L-homoserine. ATP + L-Homoserine <=> ADP + O-Phospho-L-homoserine (R01771, EC 2.7.1.39). Catalysed by homoserine kinase: thrB (K9E43_02450).
(5) O-Phospho-L-homoserine <=> L-Threonine. O-Phospho-L-homoserine + H2O <=> L-Threonine + Orthophosphate (R01466, EC 4.2.3.1). Catalysed by threonine synthase: thrC (K9E43_00460).

[UDP-MurNAc biosynthesis, Fru-6P => UDP-MurNAc (module M00995, complete in this genome)]
(1) D-Fructose 6-phosphate <=> D-Glucosamine 6-phosphate. L-Glutamine + D-Fructose 6-phosphate <=> L-Glutamate + D-Glucosamine 6-phosphate (R00768, EC 2.6.1.16). Catalysed by glutamine---fructose-6-phosphate transaminase (isomerizing): glmS (K9E43_00805).
(2) D-Glucosamine 6-phosphate <=> alpha-D-Glucosamine 1-phosphate. alpha-D-Glucosamine 1-phosphate <=> D-Glucosamine 6-phosphate (R02060, EC 5.4.2.10). Catalysed by phosphoglucosamine mutase: glmM (K9E43_02095).
(3) alpha-D-Glucosamine 1-phosphate <=> N-Acetyl-alpha-D-glucosamine 1-phosphate. Acetyl-CoA + alpha-D-Glucosamine 1-phosphate <=> CoA + N-Acetyl-alpha-D-glucosamine 1-phosphate (R05332, EC 2.3.1.157). Catalysed by bifunctional UDP-N-acetylglucosamine pyrophosphorylase / glucosamine-1-phosphate N-acetyltransferase: glmU (K9E43_01035).
(4) N-Acetyl-alpha-D-glucosamine 1-phosphate <=> UDP-N-acetyl-alpha-D-glucosamine. UTP + N-Acetyl-alpha-D-glucosamine 1-phosphate <=> Diphosphate + UDP-N-acetyl-alpha-D-glucosamine (R00416, EC 2.7.7.23). Catalysed by bifunctional UDP-N-acetylglucosamine pyrophosphorylase / glucosamine-1-phosphate N-acetyltransferase: glmU.
(5) UDP-N-acetyl-alpha-D-glucosamine <=> UDP-N-acetyl-3-(1-carboxyvinyl)-D-glucosamine. Phosphoenolpyruvate + UDP-N-acetyl-alpha-D-glucosamine <=> UDP-N-acetyl-3-(1-carboxyvinyl)-D-glucosamine + Orthophosphate (R00660, EC 2.5.1.7). Catalysed by UDP-N-acetylglucosamine 1-carboxyvinyltransferase: murA (K9E43_03980).
(6) UDP-N-acetyl-3-(1-carboxyvinyl)-D-glucosamine <=> UDP-N-acetylmuramate. Reaction R03191 or R03192.

[Proline biosynthesis, glutamate => proline (module M00015, complete in this genome)]
(1) L-Glutamate <=> L-Glutamyl 5-phosphate. ATP + L-Glutamate <=> ADP + L-Glutamyl 5-phosphate (R00239, EC 2.7.2.11). Catalysed by glutamate 5-kinase: proB (K9E43_02385).
(2) L-Glutamyl 5-phosphate <=> L-Glutamate 5-semialdehyde. Reaction R03313.
(3) L-Glutamate 5-semialdehyde <=> (S)-1-Pyrroline-5-carboxylate. L-Glutamate 5-semialdehyde <=> (S)-1-Pyrroline-5-carboxylate + H2O (R03314). Non-enzymatic.
(4) (S)-1-Pyrroline-5-carboxylate <=> L-Proline. L-Proline + NADP+ <=> (S)-1-Pyrroline-5-carboxylate + NADPH + H+ (R01251, EC 1.5.1.2). Catalysed by pyrroline-5-carboxylate reductase: proC (K9E43_05795).

[UDP-Glc biosynthesis, Glc => UDP-Glc (module M00549, complete in this genome)]
(1) alpha-D-Glucose <=> alpha-D-Glucose 6-phosphate. ATP + alpha-D-Glucose <=> ADP + alpha-D-Glucose 6-phosphate (R01786, EC 2.7.1.2). Catalysed by glucokinase: K9E43_03005.
(2) alpha-D-Glucose 6-phosphate <=> D-Glucose 1-phosphate. D-Glucose 1-phosphate <=> alpha-D-Glucose 6-phosphate (R00959, EC 5.4.2.2). Catalysed by phosphoglucomutase: pgm (K9E43_04505).
(3) D-Glucose 1-phosphate <=> UDP-glucose. Reaction R00289.

[Phosphate acetyltransferase-acetate kinase pathway, acetyl-CoA => acetate (module M00579, complete in this genome)]
(1) Acetyl-CoA <=> Acetyl phosphate. Acetyl-CoA + Orthophosphate <=> CoA + Acetyl phosphate (R00230, EC 2.3.1.8). Catalysed by phosphate acetyltransferase: pta (K9E43_01395).
(2) Acetyl phosphate <=> Acetate. ATP + Acetate <=> ADP + Acetyl phosphate (R00315, EC 2.7.2.1). Catalysed by acetate kinase: K9E43_01400.

[Glycogen degradation, glycogen => glucose-6P (module M00855, complete in this genome)]
(1) Starch <=> D-Glucose 1-phosphate. Starch + Orthophosphate <=> Amylose + D-Glucose 1-phosphate (R02111, EC 2.4.1.1). Catalysed by glycogen phosphorylase: K9E43_03125; 4-alpha-glucanotransferase: malQ (K9E43_02760), malQ (K9E43_04235); pullulanase: pulA (K9E43_02335), pulA (K9E43_02750).
(2) D-Glucose 1-phosphate <=> D-Glucose 6-phosphate (R08639, EC 5.4.2.2). Catalysed by phosphoglucomutase: pgm.

[dTDP-L-Rha biosynthesis, Glc-1P => dTDP-L-Rha (module M00793, complete in this genome)]
(1) D-Glucose 1-phosphate <=> dTDP-glucose. dTTP + D-Glucose 1-phosphate <=> Diphosphate + dTDP-glucose (R02328, EC 2.7.7.24). Catalysed by glucose-1-phosphate thymidylyltransferase: rfbA (K9E43_02315).
(2) dTDP-glucose <=> dTDP-4-oxo-6-deoxy-D-glucose. dTDP-glucose <=> dTDP-4-oxo-6-deoxy-D-glucose + H2O (R06513, EC 4.2.1.46). Catalysed by dTDP-glucose 4,6-dehydratase: rfbB (K9E43_02305).
(3) dTDP-4-oxo-6-deoxy-D-glucose <=> dTDP-4-dehydro-beta-L-rhamnose. Reaction R06514.
(4) dTDP-4-dehydro-beta-L-rhamnose <=> dTDP-L-rhamnose. Reaction R02777.

[UDP-Galf biosynthesis, UDP-Glc => UDP-Galf (module M01004, complete in this genome)]
(1) UDP-glucose <=> UDP-alpha-D-galactose (R00291, EC 5.1.3.2). Catalysed by UDP-glucose 4-epimerase: galE (K9E43_01980).
(2) UDP-alpha-D-galactose <=> UDP-alpha-D-galactofuranose (R00505, EC 5.4.99.9). Catalysed by UDP-galactopyranose mutase: glf (K9E43_02250).

[Reductive pentose phosphate cycle (Calvin cycle) (module M00165, partly present)]
(1) CO2 + D-Ribulose 1,5-bisphosphate <=> 3-Phospho-D-glycerate. Reaction R00024.
(2) 3-Phospho-D-glycerate <=> 3-Phospho-D-glyceroyl phosphate. Reaction R01512 (K9E43_00020), as in step 3 of module M00002.
(3) 3-Phospho-D-glyceroyl phosphate <=> D-Glyceraldehyde 3-phosphate. Reaction R01061 (gap), as in step 2 of module M00002.
(4) D-Glyceraldehyde 3-phosphate <=> Glycerone phosphate. Reaction R01015 (tpiA), as in step 1 of module M00002.
(5) D-Glyceraldehyde 3-phosphate + Glycerone phosphate <=> D-Fructose 1,6-bisphosphate. D-Fructose 1,6-bisphosphate <=> Glycerone phosphate + D-Glyceraldehyde 3-phosphate (R01068, EC 4.1.2.13). Catalysed by fructose-bisphosphate aldolase, class II: fbaA (K9E43_03560).
(6) D-Fructose 1,6-bisphosphate <=> D-Fructose 6-phosphate. Reaction R00762.
(7) D-Fructose 6-phosphate + D-Glyceraldehyde 3-phosphate <=> D-Erythrose 4-phosphate + D-Xylulose 5-phosphate. Reaction R01067 (tkt), as in step 8 of module M00004.
(8) D-Erythrose 4-phosphate + Glycerone phosphate <=> Sedoheptulose 1,7-bisphosphate. Sedoheptulose 1,7-bisphosphate <=> Glycerone phosphate + D-Erythrose 4-phosphate (R01829, EC 4.1.2.13). Catalysed by fructose-bisphosphate aldolase, class II: fbaA.
(9) From the product of step 7: D-Erythrose 4-phosphate + D-Fructose 6-phosphate <=> Sedoheptulose 7-phosphate + D-Glyceraldehyde 3-phosphate. Reaction R08575 (tal), as in step 7 of module M00004.
(10) From the product of step 8: Sedoheptulose 1,7-bisphosphate <=> Sedoheptulose 7-phosphate. Reaction R01845.
(11) Sedoheptulose 7-phosphate + D-Glyceraldehyde 3-phosphate <=> D-Ribose 5-phosphate + D-Xylulose 5-phosphate. Reaction R01641 (tkt), as in step 6 of module M00004.
(12) D-Ribose 5-phosphate <=> D-Ribulose 5-phosphate. Reaction R01056 (rpiA), as in step 5 of module M00004.
(13) From the product of step 11: D-Xylulose 5-phosphate <=> D-Ribulose 5-phosphate. Reaction R01529 (rpe), as in step 4 of module M00004.
(14) D-Ribulose 5-phosphate <=> D-Ribulose 1,5-bisphosphate. Reaction R01523.

[Shikimate pathway, phosphoenolpyruvate + erythrose-4P => chorismate (module M00022, partly present)]
(1) Phosphoenolpyruvate + D-Erythrose 4-phosphate <=> 2-Dehydro-3-deoxy-D-arabino-heptonate 7-phosphate. Phosphoenolpyruvate + D-Erythrose 4-phosphate + H2O <=> 2-Dehydro-3-deoxy-D-arabino-heptonate 7-phosphate + Orthophosphate (R01826, EC 2.5.1.54). Catalysed by 3-deoxy-7-phosphoheptulonate synthase: K9E43_04040.
(2) 2-Dehydro-3-deoxy-D-arabino-heptonate 7-phosphate <=> 3-Dehydroquinate. Reaction R03083.
(3) 3-Dehydroquinate <=> 3-Dehydroshikimate. 3-Dehydroquinate <=> 3-Dehydroshikimate + H2O (R03084, EC 4.2.1.10). Catalysed by 3-dehydroquinate dehydratase II: aroQ (K9E43_05135).
(4) 3-Dehydroshikimate <=> Shikimate. Reaction R02413.
(5) Shikimate <=> Shikimate 3-phosphate. Reaction R02412.
(6) Shikimate 3-phosphate <=> 5-O-(1-Carboxyvinyl)-3-phosphoshikimate. Phosphoenolpyruvate + Shikimate 3-phosphate <=> Orthophosphate + 5-O-(1-Carboxyvinyl)-3-phosphoshikimate (R03460, EC 2.5.1.19). Catalysed by 3-phosphoshikimate 1-carboxyvinyltransferase: aroA (K9E43_01405).
(7) 5-O-(1-Carboxyvinyl)-3-phosphoshikimate <=> Chorismate. 5-O-(1-Carboxyvinyl)-3-phosphoshikimate <=> Chorismate + Orthophosphate (R01714, EC 4.2.3.5). Catalysed by chorismate synthase: aroC (K9E43_05125).

[Guanine ribonucleotide biosynthesis, IMP => GDP,GTP (module M00050, partly present)]
(1) IMP <=> Xanthosine 5'-phosphate. IMP + NAD+ + H2O <=> Xanthosine 5'-phosphate + NADH + H+ (R01130, EC 1.1.1.205). Catalysed by IMP dehydrogenase: guaB (K9E43_00900).
(2) Xanthosine 5'-phosphate <=> GMP. ATP + Xanthosine 5'-phosphate + Ammonia <=> AMP + Diphosphate + GMP (R01230, EC 6.3.5.2). Catalysed by GMP synthase (glutamine-hydrolysing): guaA (K9E43_01385). Alternatively: ATP + Xanthosine 5'-phosphate + L-Glutamine + H2O <=> AMP + Diphosphate + GMP + L-Glutamate (R01231, EC 6.3.5.2). Catalysed by GMP synthase (glutamine-hydrolysing): guaA.
(3) GMP <=> GDP. ATP + GMP <=> ADP + GDP (R00332, EC 2.7.4.8). Catalysed by guanylate kinase: gmk (K9E43_06075).
(4) GDP <=> GTP. Reaction R00330.

[Deoxyribonucleotide biosynthesis, ADP/GDP/CDP/UDP => dATP/dGTP/dCTP/dUTP (module M00053, partly present)]
(1) ADP <=> dADP. dADP + Thioredoxin disulfide + H2O <=> Thioredoxin + ADP (R02017, EC 1.17.4.1). Catalysed by ribonucleoside-diphosphate reductase alpha chain: nrdE (K9E43_03850); ribonucleoside-diphosphate reductase beta chain: nrdF (K9E43_03845).
(2) dADP <=> dATP. Reaction R01137.
(3) New starting compound: GDP <=> dGDP. dGDP + Thioredoxin disulfide + H2O <=> GDP + Thioredoxin (R02019, EC 1.17.4.1). Catalysed by ribonucleoside-diphosphate reductase alpha chain: nrdE; ribonucleoside-diphosphate reductase beta chain: nrdF.
(4) dGDP <=> dGTP. Reaction R01857.
(5) New starting compound: CDP <=> dCDP. dCDP + Thioredoxin disulfide + H2O <=> Thioredoxin + CDP (R02024, EC 1.17.4.1). Catalysed by ribonucleoside-diphosphate reductase alpha chain: nrdE; ribonucleoside-diphosphate reductase beta chain: nrdF.
(6) dCDP <=> dCTP. Reaction R02326.
(7) New starting compound: UDP <=> dUDP. dUDP + Thioredoxin disulfide + H2O <=> Thioredoxin + UDP (R02018, EC 1.17.4.1). Catalysed by ribonucleoside-diphosphate reductase alpha chain: nrdE; ribonucleoside-diphosphate reductase beta chain: nrdF.
(8) dUDP <=> dUTP. Reaction R02331.

[Pyrimidine ribonucleotide biosynthesis, UMP => UDP/UTP,CDP/CTP (module M00052, partly present)]
(1) UMP <=> UDP. ATP + UMP <=> ADP + UDP (R00158, EC 2.7.4.22). Catalysed by uridylate kinase: pyrH (K9E43_00220).
(2) UDP <=> UTP. Reaction R00156.
(3) UTP <=> CTP. ATP + UTP + Ammonia <=> ADP + Orthophosphate + CTP (R00571, EC 6.3.4.2). Catalysed by CTP synthase: K9E43_05140. Alternatively: ATP + UTP + L-Glutamine + H2O <=> ADP + Orthophosphate + CTP + L-Glutamate (R00573, EC 6.3.4.2). Catalysed by CTP synthase: K9E43_05140.
(4) CTP <=> CDP. Reaction R00570.

[Pyrimidine deoxyribonucleotide biosynthesis, UDP => dTTP (module M00938, partly present)]
(1) UDP <=> dUDP. Reaction R02018 (nrdE, nrdF), as in step 7 of module M00053.
(2) dUDP <=> dUTP. Reaction R02331.
(3) dUTP <=> dUMP. dUTP + H2O <=> dUMP + Diphosphate (R02100, EC 3.6.1.23). Catalysed by dUTP diphosphatase: dut (K9E43_05575).
(4) dUMP <=> dTMP. Reaction R02101 or R06613.
(5) dTMP <=> dTDP. ATP + dTMP <=> ADP + dTDP (R02094, EC 2.7.4.9). Catalysed by dTMP kinase: tmk (K9E43_02645).
(6) dTDP <=> dTTP. Reaction R02093.

[Ornithine-ammonia cycle (module M00978, partly present)]
(1) Ammonia <=> L-Glutamine. ATP + L-Glutamate + Ammonia <=> ADP + Orthophosphate + L-Glutamine (R00253, EC 6.3.1.2). Catalysed by glutamine synthetase: glnA (K9E43_01665), glnA (K9E43_02085).
(2) L-Glutamine <=> Carbamoyl phosphate. 2 ATP + L-Glutamine + HCO3- + H2O <=> 2 ADP + Orthophosphate + L-Glutamate + Carbamoyl phosphate (R00575, EC 6.3.5.5). Catalysed by carbamoyl-phosphate synthase large subunit: carB (K9E43_06065); carbamoyl-phosphate synthase small subunit: carA (K9E43_06060).
(3) Carbamoyl phosphate <=> L-Citrulline. Reaction R01398.
(4) L-Citrulline <=> N-(L-Arginino)succinate. Reaction R01954.
(5) N-(L-Arginino)succinate <=> L-Arginine. N-(L-Arginino)succinate <=> Fumarate + L-Arginine (R01086, EC 4.3.2.1). Catalysed by argininosuccinate lyase: argH (K9E43_05455).
(6) L-Arginine <=> CO2 + Ammonia. Reaction R13308.

[Further reactions]
  3-Oxohexanoyl-CoA <=> Butanoyl-CoA + Acetyl-CoA. Acetyl-CoA + Butanoyl-CoA <=> CoA + 3-Oxohexanoyl-CoA (R01177, EC 2.3.1.9). Catalysed by acetyl-CoA C-acetyltransferase: K9E43_05050.
  Acetoacetyl-CoA <=> Acetyl-CoA. 2 Acetyl-CoA <=> CoA + Acetoacetyl-CoA (R00238, EC 2.3.1.9). Catalysed by acetyl-CoA C-acetyltransferase: K9E43_05050.
  Succinate <=> Fumarate. Quinone + Succinate <=> Hydroquinone + Fumarate (R02164, EC 1.3.5.1). Catalysed by succinate dehydrogenase flavoprotein subunit: K9E43_01455.
  Acetaldehyde <=> Acetyl-CoA. Acetaldehyde + CoA + NAD+ <=> Acetyl-CoA + NADH + H+ (R00228, EC 1.2.1.10). Catalysed by acetaldehyde dehydrogenase / alcohol dehydrogenase: adhE (K9E43_04250).
  Dihydropteroate <=> Dihydrofolate. ATP + Dihydropteroate + L-Glutamate <=> ADP + Orthophosphate + Dihydrofolate (R02237, EC 6.3.2.12, 6.3.2.17). Catalysed by dihydrofolate synthase / folylpolyglutamate synthase: K9E43_02140.
  L-Methionine <=> S-Adenosyl-L-methionine. Orthophosphate + Diphosphate + S-Adenosyl-L-methionine <=> ATP + L-Methionine + H2O (R00177, EC 2.5.1.6). Catalysed by S-adenosylmethionine synthetase: metK (K9E43_06085).
  5'-Methylthioadenosine <=> 5-Methylthio-D-ribose. 5'-Methylthioadenosine + H2O <=> Adenine + 5-Methylthio-D-ribose (R01401, EC 3.2.2.9). Catalysed by adenosylhomocysteine nucleosidase: mtnN (K9E43_04050), K9E43_04460.
  Acetoacetyl-CoA + Acetyl-CoA <=> (S)-3-Hydroxy-3-methylglutaryl-CoA. (S)-3-Hydroxy-3-methylglutaryl-CoA + CoA <=> Acetyl-CoA + H2O + Acetoacetyl-CoA (R01978, EC 2.3.3.10). Catalysed by hydroxymethylglutaryl-CoA synthase: K9E43_05040.
  Pyruvate <=> (S)-2-Acetolactate. (S)-2-Acetolactate + CO2 <=> 2 Pyruvate (R00226, EC 2.2.1.6). Catalysed by acetolactate synthase I/II/III large subunit: K9E43_00720.
  2-Oxobutanoate <=> (S)-2-Aceto-2-hydroxybutanoate. Pyruvate + 2-Oxobutanoate <=> (S)-2-Aceto-2-hydroxybutanoate + CO2 (R08648, EC 2.2.1.6). Catalysed by acetolactate synthase I/II/III large subunit: K9E43_00720.
  3-(Imidazol-4-yl)-2-oxopropyl phosphate <=> L-Histidinol phosphate. L-Histidinol phosphate + 2-Oxoglutarate <=> 3-(Imidazol-4-yl)-2-oxopropyl phosphate + L-Glutamate (R03243, EC 2.6.1.9). Catalysed by histidinol-phosphate aminotransferase: hisC (K9E43_04160).
  L-Glutamate <=> L-Glutamyl-tRNA(Glu). tRNA(Glu) + L-Glutamate + ATP <=> L-Glutamyl-tRNA(Glu) + Diphosphate + AMP (R05578, EC 6.1.1.17). Catalysed by glutamyl-tRNA synthetase: gltX (K9E43_03960).
  Riboflavin <=> FMN. ATP + Riboflavin <=> ADP + FMN (R00549, EC 2.7.1.26). Catalysed by riboflavin kinase / FMN adenylyltransferase: K9E43_04440.
  FMN <=> FAD. ATP + FMN <=> Diphosphate + FAD (R00161, EC 2.7.7.2). Catalysed by riboflavin kinase / FMN adenylyltransferase: K9E43_04440.
  1,4-Dihydroxy-2-naphthoate + all-trans-Polyprenyl diphosphate <=> Demethylmenaquinol. all-trans-Polyprenyl diphosphate + 1,4-Dihydroxy-2-naphthoate <=> Demethylmenaquinol + Diphosphate + CO2 (R10757, EC 2.5.1.74). Catalysed by 1,4-dihydroxy-2-naphthoate polyprenyltransferase: menA (K9E43_01480).
  L-Homocysteine <=> L-Methionine. 5-Methyltetrahydropteroyltri-L-glutamate + L-Homocysteine <=> Tetrahydropteroyltri-L-glutamate + L-Methionine (R04405, EC 2.1.1.14). Catalysed by 5-methyltetrahydropteroyltriglutamate--homocysteine methyltransferase: metE (K9E43_05995).
  Nicotinate D-ribonucleotide <=> Deamino-NAD+. ATP + Nicotinate D-ribonucleotide <=> Diphosphate + Deamino-NAD+ (R03005, EC 2.7.7.18). Catalysed by nicotinate-nucleotide adenylyltransferase: nadD (K9E43_00445).
  Oxaloacetate <=> L-Aspartate. L-Aspartate + 2-Oxoglutarate <=> Oxaloacetate + L-Glutamate (R00355, EC 2.6.1.1). Catalysed by aspartate aminotransferase: K9E43_02380.
  Pyruvate <=> L-Alanine. L-Alanine + 2-Oxoglutarate <=> Pyruvate + L-Glutamate (R00258, EC 2.6.1.2). Catalysed by alanine-synthesizing transaminase: K9E43_02805.
  Pantetheine 4'-phosphate <=> Dephospho-CoA. ATP + Pantetheine 4'-phosphate <=> Diphosphate + Dephospho-CoA (R03035, EC 2.7.7.3). Catalysed by pantetheine-phosphate adenylyltransferase: coaD (K9E43_04905).
